One subsystem of S1SBMLmodel (Ilchaffurin/Cobrapy_analysis_internship), a genome-scale metabolic model of Homo sapiens: 3 reactions and 4 genes.

1. HOXG Heme + 3 NADPH + 3 Oxygen --> Globin + Biliverdin + CO + Fe2+ + 3 NADP + 3 H2O, EC 1.14.99.3
   3 Oxygen + 5 H + 3 NADPH + Heme → 3 H2O + 3 NADP + Biliverdin + CO + Fe2  (cytosol)
   Genes: HMOX1 or HMOX2

2. BILIRED Biliverdin + NADPH + H+ --> Bilirubin + NADP+, EC 1.3.1.24
   H + NADPH + Biliverdin → NADP + Bilirubin  (cytosol)
   Genes: BLVRB

3. BILIRED2 MitoCore Biliverdin + NADH + H+ --> Bilirubin + NAD+, EC 1.3.1.24
   H + NADH + Biliverdin → NAD + Bilirubin  (cytosol)
   Genes: BLVRA

Genes: HMOX1, HMOX2, BLVRB, BLVRA

Subsystem: Haem Degradation